A KEGG organism pathway
Organism: Micromonospora endophytica (Prokaryotes > Bacteria > Actinomycetota > Micromonospora)
The steps and any description are KEGG's general ones. This genome's genes are matched to them by orthology.
Only part of this genome's gene assignments is listed here.

Reaction sequence 1:
1) D-Fructose 6-phosphate => D-Glucosamine 6-phosphate. L-Glutamine + D-Fructose 6-phosphate <=> L-Glutamate + D-Glucosamine 6-phosphate (R00768, EC 2.6.1.16). Catalysed by glutamine---fructose-6-phosphate transaminase (isomerizing): glmS (Jiend_36520), Jiend_38610.
2) D-Glucosamine 6-phosphate => alpha-D-Glucosamine 1-phosphate. alpha-D-Glucosamine 1-phosphate <=> D-Glucosamine 6-phosphate (R02060, EC 5.4.2.10). Catalysed by phosphoglucosamine mutase: glmM (Jiend_36500).
3) alpha-D-Glucosamine 1-phosphate => N-Acetyl-alpha-D-glucosamine 1-phosphate. Acetyl-CoA + alpha-D-Glucosamine 1-phosphate <=> CoA + N-Acetyl-alpha-D-glucosamine 1-phosphate (R05332, EC 2.3.1.157). Catalysed by bifunctional UDP-N-acetylglucosamine pyrophosphorylase / glucosamine-1-phosphate N-acetyltransferase: glmU (Jiend_20980).
4) N-Acetyl-alpha-D-glucosamine 1-phosphate => UDP-N-acetyl-alpha-D-glucosamine. UTP + N-Acetyl-alpha-D-glucosamine 1-phosphate <=> Diphosphate + UDP-N-acetyl-alpha-D-glucosamine (R00416, EC 2.7.7.23). Catalysed by bifunctional UDP-N-acetylglucosamine pyrophosphorylase / glucosamine-1-phosphate N-acetyltransferase: glmU.
5) UDP-N-acetyl-alpha-D-glucosamine => UDP-N-acetyl-3-(1-carboxyvinyl)-D-glucosamine. Phosphoenolpyruvate + UDP-N-acetyl-alpha-D-glucosamine <=> UDP-N-acetyl-3-(1-carboxyvinyl)-D-glucosamine + Orthophosphate (R00660, EC 2.5.1.7). Catalysed by UDP-N-acetylglucosamine 1-carboxyvinyltransferase: murA_1 (Jiend_39680), murA_2 (Jiend_44880).
6) UDP-N-acetyl-3-(1-carboxyvinyl)-D-glucosamine => UDP-N-acetylmuramate. UDP-N-acetylmuramate + NAD+ <=> UDP-N-acetyl-3-(1-carboxyvinyl)-D-glucosamine + NADH + H+ (R03191, EC 1.3.1.98). Catalysed by UDP-N-acetylmuramate dehydrogenase: murB (Jiend_34390). Alternatively: UDP-N-acetylmuramate + NADP+ <=> UDP-N-acetyl-3-(1-carboxyvinyl)-D-glucosamine + NADPH + H+ (R03192, EC 1.3.1.98). Catalysed by UDP-N-acetylmuramate dehydrogenase: murB.

Reaction sequence 2:
1) D-Fructose 6-phosphate <=> D-Mannose 6-phosphate. D-Mannose 6-phosphate <=> D-Fructose 6-phosphate (R00772, EC 5.3.1.8). Catalysed by mannose-6-phosphate isomerase: manA_1 (Jiend_10130), manA_2 (Jiend_18640); glucose/mannose-6-phosphate isomerase: Jiend_18660.
2) D-Mannose 6-phosphate <=> D-Mannose 1-phosphate (R01818, EC 5.4.2.8). Catalysed by phosphomannomutase: manB (Jiend_18680), Jiend_20420.
3) D-Mannose 1-phosphate => GDP-mannose. GTP + D-Mannose 1-phosphate <=> Diphosphate + GDP-mannose (R00885, EC 2.7.7.13). Catalysed by mannose-1-phosphate guanylyltransferase: Jiend_19080.
4) GDP-mannose => GDP-4-dehydro-6-deoxy-D-mannose. GDP-mannose <=> GDP-4-dehydro-6-deoxy-D-mannose + H2O (R00888, EC 4.2.1.47). Catalysed by GDPmannose 4,6-dehydratase: Jiend_08630.
5) GDP-4-dehydro-6-deoxy-D-mannose => GDP-4-amino-4,6-dideoxy-alpha-D-mannose. GDP-4-amino-4,6-dideoxy-alpha-D-mannose + 2-Oxoglutarate <=> GDP-4-dehydro-6-deoxy-D-mannose + L-Glutamate (R10460, EC 2.6.1.102). Catalysed by perosamine synthetase: per (Jiend_08670).

Reaction sequence 3:
1) alpha-D-Glucose => alpha-D-Glucose 6-phosphate. ATP + alpha-D-Glucose <=> ADP + alpha-D-Glucose 6-phosphate (R01786, EC 2.7.1.2). Catalysed by glucokinase: Jiend_14150, Jiend_33520, Jiend_45260. Alternatively: Polyphosphate + alpha-D-Glucose <=> Polyphosphate + alpha-D-Glucose 6-phosphate (R02189, EC 2.7.1.63). Catalysed by polyphosphate glucokinase: Jiend_34880.
2) alpha-D-Glucose 6-phosphate => D-Glucose 1-phosphate. D-Glucose 1-phosphate <=> alpha-D-Glucose 6-phosphate (R00959, EC 5.4.2.2). Catalysed by phosphoglucomutase: Jiend_08720.
3) D-Glucose 1-phosphate => UDP-glucose. UTP + D-Glucose 1-phosphate <=> Diphosphate + UDP-glucose (R00289, EC 2.7.7.9). Catalysed by UTP--glucose-1-phosphate uridylyltransferase: Jiend_21350.

Reaction sequence 4:
1) D-Glucose 1-phosphate => dTDP-glucose. dTTP + D-Glucose 1-phosphate <=> Diphosphate + dTDP-glucose (R02328, EC 2.7.7.24). Catalysed by glucose-1-phosphate thymidylyltransferase: rmlA (Jiend_63010).
2) dTDP-glucose => dTDP-4-oxo-6-deoxy-D-glucose. dTDP-glucose <=> dTDP-4-oxo-6-deoxy-D-glucose + H2O (R06513, EC 4.2.1.46). Catalysed by dTDP-glucose 4,6-dehydratase: Jiend_29420, rfbB_1 (Jiend_51560), rfbB_2 (Jiend_63020).
3) dTDP-4-oxo-6-deoxy-D-glucose <=> dTDP-4-dehydro-beta-L-rhamnose (R06514, EC 5.1.3.13). Catalysed by dTDP-4-dehydrorhamnose 3,5-epimerase: rmlC (Jiend_63000).
4) dTDP-4-dehydro-beta-L-rhamnose => dTDP-L-rhamnose. dTDP-L-rhamnose + NADP+ <=> dTDP-4-dehydro-beta-L-rhamnose + NADPH + H+ (R02777, EC 1.1.1.133). Catalysed by dTDP-4-dehydrorhamnose reductase: Jiend_06920, Jiend_08500, rmlD (Jiend_63030).

Reaction sequence 5:
1) alpha-D-Galactose => alpha-D-Galactose 1-phosphate. ATP + alpha-D-Galactose <=> ADP + alpha-D-Galactose 1-phosphate (R01092, EC 2.7.1.6). Catalysed by galactokinase: galK (Jiend_20900).
2) alpha-D-Galactose 1-phosphate => UDP-alpha-D-galactose. UDP-glucose + alpha-D-Galactose 1-phosphate <=> D-Glucose 1-phosphate + UDP-alpha-D-galactose (R00955, EC 2.7.7.12). Catalysed by UDPglucose--hexose-1-phosphate uridylyltransferase: galT (Jiend_37230).

Reaction sequence 6 (genes listed for only part of it):
1) Sedoheptulose 7-phosphate <=> D-glycero-beta-D-manno-Heptose 7-phosphate (R05645, EC 5.3.1.28). Catalysed by D-sedoheptulose 7-phosphate isomerase: gmhA (Jiend_07860).
2) D-glycero-beta-D-manno-Heptose 7-phosphate => D-glycero-beta-D-manno-Heptose 1,7-bisphosphate. ATP + D-glycero-beta-D-manno-Heptose 7-phosphate <=> ADP + D-glycero-beta-D-manno-Heptose 1,7-bisphosphate (R05646, EC 2.7.1.167). Catalysed by D-beta-D-heptose 7-phosphate kinase / D-beta-D-heptose 1-phosphate adenosyltransferase: hldE (Jiend_07850), Jiend_23680.
3) D-glycero-beta-D-manno-Heptose 1,7-bisphosphate => D-glycero-beta-D-manno-Heptose 1-phosphate. Reaction R05647.
4) D-glycero-beta-D-manno-Heptose 1-phosphate => ADP-D-glycero-beta-D-manno-heptose. ATP + D-glycero-beta-D-manno-Heptose 1-phosphate <=> Diphosphate + ADP-D-glycero-beta-D-manno-heptose (R05644, EC 2.7.7.70). Catalysed by D-beta-D-heptose 7-phosphate kinase / D-beta-D-heptose 1-phosphate adenosyltransferase: hldE, Jiend_23680.
5) ADP-D-glycero-beta-D-manno-heptose => ADP-L-glycero-beta-D-manno-heptose. Reaction R05176.

Reaction sequence 7 (genes listed for only part of it):
1) dTDP-4-oxo-6-deoxy-D-glucose => dTDP-3,4-dioxo-2,6-dideoxy-D-glucose. dTDP-4-oxo-6-deoxy-D-glucose <=> dTDP-3,4-dioxo-2,6-dideoxy-D-glucose + H2O (R05518, EC 4.2.1.159). Catalysed by dTDP-4-dehydro-6-deoxy-alpha-D-glucopyranose 2,3-dehydratase: Jiend_53080.
2) dTDP-3,4-dioxo-2,6-dideoxy-D-glucose => dTDP-3-amino-2,3,6-trideoxy-4-keto-D-glucose. dTDP-3,4-dioxo-2,6-dideoxy-D-glucose + L-Glutamate <=> dTDP-3-amino-2,3,6-trideoxy-4-keto-D-glucose + 2-Oxoglutarate (R06631, EC 2.6.1.-). Catalysed by dTDP-3-amino-2,3,6-trideoxy-4-keto-D-glucose/dTDP-3-amino-3,4,6-trideoxy-alpha-D-glucose/dTDP-2,6-dideoxy-D-kanosamine transaminase: Jiend_53130.
3) dTDP-3-amino-2,3,6-trideoxy-4-keto-D-glucose => dTDP-3-N,N-dimethylamino-2,3,6-trideoxy-4-keto-D-glucose. Reaction R11045.
4) dTDP-3-N,N-dimethylamino-2,3,6-trideoxy-4-keto-D-glucose <=> dTDP-3-N,N-dimethylamino-4-oxo-2,3,6-trideoxy-L-allose (R11046, EC 5.1.3.-). Catalysed by 5-epimerase: rfbC (Jiend_53110).
5) dTDP-3-N,N-dimethylamino-4-oxo-2,3,6-trideoxy-L-allose => dTDP-L-megosamine. Reaction R11047.

Reaction sequence 8 (genes listed for only part of it):
1) dTDP-4-oxo-6-deoxy-D-glucose => dTDP-4-amino-4,6-dideoxy-D-glucose. Reaction R02773.
2) dTDP-4-amino-4,6-dideoxy-D-glucose => dTDP-3-oxo-4,6-dideoxy-D-glucose. Reaction R08583.
3) dTDP-3-oxo-4,6-dideoxy-D-glucose => dTDP-3-amino-3,4,6-trideoxy-D-glucose. dTDP-3-oxo-4,6-dideoxy-D-glucose + L-Glutamate <=> dTDP-3-amino-3,4,6-trideoxy-D-glucose + 2-Oxoglutarate (R06426, EC 2.6.1.106). Catalysed by dTDP-3-amino-2,3,6-trideoxy-4-keto-D-glucose/dTDP-3-amino-3,4,6-trideoxy-alpha-D-glucose/dTDP-2,6-dideoxy-D-kanosamine transaminase: Jiend_53130.
4) dTDP-3-amino-3,4,6-trideoxy-D-glucose => dTDP-D-desosamine. dTDP-3-amino-3,4,6-trideoxy-D-glucose + 2 S-Adenosyl-L-methionine <=> dTDP-D-desosamine + 2 S-Adenosyl-L-homocysteine (R06427, EC 2.1.1.234). Catalysed by dTDP-3-amino-3,4,6-trideoxy-alpha-D-glucopyranose N,N-dimethyltransferase: Jiend_53120.

Reaction sequence 9 (genes listed for only part of it):
1) UDP-N-acetyl-alpha-D-glucosamine => UDP-2-acetamido-2,6-dideoxy-beta-L-arabino-hexos-4-ulose. UDP-N-acetyl-alpha-D-glucosamine <=> UDP-2-acetamido-2,6-dideoxy-beta-L-arabino-hexos-4-ulose + H2O (R09697, EC 4.2.1.115). Catalysed by UDP-N-acetylglucosamine 4,6-dehydratase: fnlA (Jiend_08490), rkpL (Jiend_09170).
2) UDP-2-acetamido-2,6-dideoxy-beta-L-arabino-hexos-4-ulose => UDP-2-acetamido-2,6-dideoxy-beta-L-lyxo-4-hexulose. Reaction R12553.
3) UDP-2-acetamido-2,6-dideoxy-beta-L-lyxo-4-hexulose => UDP-2-acetamido-2,6-dideoxy-beta-L-talose. Reaction R12552.
4) UDP-2-acetamido-2,6-dideoxy-beta-L-talose <=> UDP-N-acetyl-beta-L-fucosamine (R10676, EC 5.1.3.28). Catalysed by UDP-N-acetyl-L-fucosamine synthase: rffE (Jiend_08610).

Further reactions:
* dTDP-3-methyl-4-oxo-2,6-dideoxy-D-glucose <=> dTDP-3-methyl-4-oxo-2,6-dideoxy-L-allose (R08934, EC 5.1.3.-). Catalysed by 5-epimerase: rfbC.
* dTDP-4-oxo-2,6-dideoxy-D-allose <=> dTDP-4-oxo-2,6-dideoxy-L-mannose (R06433, EC 5.1.3.-). Catalysed by 5-epimerase: rfbC.
* CDP-3,6-dideoxy-D-glucose <=> CDP-3,6-dideoxy-D-mannose (R04266, EC 5.1.3.10). Catalysed by CDP-paratose 2-epimerase: Jiend_27840.
* UDP-N-acetyl-alpha-D-glucosamine => UDP-N-acetyl-2-amino-2-deoxy-D-glucuronate. UDP-N-acetyl-alpha-D-glucosamine + 2 NAD+ + H2O <=> UDP-N-acetyl-2-amino-2-deoxy-D-glucuronate + 2 NADH + 2 H+ (R00421, EC 1.1.1.136). Catalysed by UDP-N-acetyl-D-glucosamine dehydrogenase: Jiend_00980, Jiend_51280, Jiend_55680.
* UDP-2-acetamido-3-amino-2,3-dideoxy-alpha-D-glucuronate => UDP-2,3-diacetamido-2,3-dideoxy-alpha-D-glucuronate. Acetyl-CoA + UDP-2-acetamido-3-amino-2,3-dideoxy-alpha-D-glucuronate <=> CoA + UDP-2,3-diacetamido-2,3-dideoxy-alpha-D-glucuronate (R10100, EC 2.3.1.201). Catalysed by UDP-2-acetamido-3-amino-2,3-dideoxy-glucuronate N-acetyltransferase: Jiend_08890.
* dTDP-3-oxo-2,6-dideoxy-D-glucose <=> dTDP-2,6-dideoxy-D-kanosamine (R08928). Catalysed by dTDP-3-amino-2,3,6-trideoxy-4-keto-D-glucose/dTDP-3-amino-3,4,6-trideoxy-alpha-D-glucose/dTDP-2,6-dideoxy-D-kanosamine transaminase: Jiend_53130.
* Sedoheptulose 7-phosphate <=> D-glycero-alpha-D-manno-Heptose 7-phosphate (R09769, EC 5.3.1.28). Catalysed by D-sedoheptulose 7-phosphate isomerase: gmhA.
* N-Acetylmuramic acid alpha-1-phosphate => UDP-N-acetylmuramate. N-Acetylmuramic acid alpha-1-phosphate + UTP <=> UDP-N-acetylmuramate + Diphosphate (R11025, EC 2.7.7.99). Catalysed by N-acetyl-alpha-D-muramate 1-phosphate uridylyltransferase: Jiend_45110.
* UDP-glucose => UDP-glucuronate. UDP-glucose + H2O + 2 NAD+ <=> UDP-glucuronate + 2 NADH + 2 H+ (R00286, EC 1.1.1.22). Catalysed by UDPglucose 6-dehydrogenase: Jiend_19150, Jiend_51570.
* UDP-glucose <=> UDP-alpha-D-galactose (R00291, EC 5.1.3.2). Catalysed by UDP-glucose 4-epimerase: Jiend_05090, Jiend_08560, galE (Jiend_20890), Jiend_34690.
* dTDP-3-amino-2,3,6-trideoxy-C-methyl-D-erythro-hexopyranos-4-ulose <=> dTDP-L-4-oxovancosamine (R06628, EC 5.1.3.-). Catalysed by 5-epimerase: rfbC.
* dTDP-3-amino-2,3,6-trideoxy-4-keto-D-glucose <=> dTDP-3-amino-4-oxo-2,3,6-trideoxy-L-allose (R11138). Catalysed by 5-epimerase: rfbC.
* D-Glucose 1-phosphate => ADP-glucose. ATP + D-Glucose 1-phosphate <=> Diphosphate + ADP-glucose (R00948, EC 2.7.7.27). Catalysed by glucose-1-phosphate adenylyltransferase: glgC (Jiend_08730).
* alpha-D-Glucose 6-phosphate <=> D-Fructose 6-phosphate (R13199, EC 5.3.1.9). Catalysed by glucose-6-phosphate isomerase: pgi_1 (Jiend_02260), pgi_2 (Jiend_47460); glucose/mannose-6-phosphate isomerase: Jiend_18660.

The pathway described above: Biosynthesis of nucleotide sugars - Micromonospora endophytica
KEGG pathway meno01250
Class: Pathway map

Modules complete in this genome:
* UDP-Glc biosynthesis, Glc => UDP-Glc (M00549)
* UDP-Gal biosynthesis, Gal => UDP-Gal (M00554)
* dTDP-L-Rha biosynthesis, Glc-1P => dTDP-L-Rha (M00793)
* UDP-GlcNAc biosynthesis, prokaryotes, Fru-6P => UDP-GlcNAc (M00909)
* UDP-MurNAc biosynthesis, Fru-6P => UDP-MurNAc (M00995)
* GDP-D-Rha4N biosynthesis, Fru-6P => GDP-D-Rha4N (M01006)
* GDP-Man biosynthesis, Fru-6P => GDP-Man (M01000)
